Alternate Carbon and Nitrogen source, D Amino acids Metabolism in an organism or community that the file does not name
Subsystem of SRR9220536.asm1 (Gibbons-Lab/2021_microbiome_course_data), a genome-scale metabolic model of an organism or community that the file does not name. It holds 9 reactions and 2 genes.
The model file names no subsystems; reactions are grouped by the subsystem or pathway that their identifiers have in BiGG, VMH, KEGG or MetaCyc, so a group may be only a fragment of its pathway.

reaction | equation | compartment | EC | gene rule | PMID
DAAD12: D Amino acid dehydrogenase  val D | FAD + H2O + D Valine + 2 H+ => 3-Methyl-2-oxobutanoate + FADH2 + Ammonium | cytosol | - | k141_47_56 | -
DAAD2: D Amino acid dehydrogenase  arg D | D-Arginine + FAD + H2O => 2-Oxoarginine + FADH2 + Ammonium | cytosol | - | k141_47_56 | -
DAAD5: D Amino acid dehydrogenase  orn D | FAD + H2O + D-Ornithine => 5-Amino-2-oxopentanoate + FADH2 + Ammonium | cytosol | - | k141_47_56 | -
DAAD7: D Amino acid dehydrogenase  pro D | FAD + D-Proline => 1-Pyrroline-2-carboxylate + FADH2 | cytosol | - | k141_47_56 | -
1P2CBXLR: Delta1 piperideine 2 carboxylate reductase | 1-Pyrroline-2-carboxylate + 2 H+ + NADPH => NADP+ + L-Proline | cytosol | - | - | -
DAAD8: D Amino acid dehydrogenase  ser D | FAD + H2O + D-Serine => FADH2 + Hydroxypyruvate + Ammonium | cytosol | - | k141_47_56 | -
DLCYSR: Cysteine racemase | L-Cysteine <=> D-Cysteine | cytosol | - | k141_115_47 | -
DLMETR: Methionine racemase | L-Methionine <=> D-Methionine | cytosol | - | k141_115_47 | -
DAAD4: D Amino acid dehydrogenase  D met | FAD + H2O + D-Methionine => 2-keto-4-methylthiobutyrate + FADH2 + Ammonium | cytosol | - | k141_47_56 | -

Genes: k141_47_56, k141_115_47